BiGGr 562_48252: Reactions with no subsystem (part 5 of 5)
Organism: Escherichia coli (genome 562.48252)
578 reactions and 251 genes.

474. Lysophospholipase L1 (2-acylglycerophosphotidate, n-C14:1) (periplasm) (__Ecoli_panGEMs__LPLIPAL1A141pp)
   1-tetradec-7-enoyl-sn-glycerol 3-phosphate + H2O -> sn-glycerol 3-phosphate(2-) + hydron + myristoleate  (periplasm)
   Genes: JPFDGIID_03419

475. Phospholipase A1 (phosphatidate, n-C14:1) (periplasm) (__Ecoli_panGEMs__PLIPA1A141pp)
   H2O + 1,2-ditetradec-7-enoyl-sn-glycerol 3-phosphate -> 2-tetradec-7-enoyl-sn-glycerol 3-phosphate + myristoleate  (periplasm)
   Genes: JPFDGIID_04633

476. Phospholipase A1 (phosphatidylglycerol, n-C14:1) (periplasm) (__Ecoli_panGEMs__PLIPA1G141pp)
   H2O + Phosphatidylglycerol (ditetradec-7-enoyl, n-C14:1) -> 2-Acyl-sn-glycero-3-phosphoglycerol (n-C14:1) + hydron + myristoleate  (periplasm)
   Genes: JPFDGIID_04633

477. Phospholipase A2 (phosphatidylglycerol, n-C14:1) (periplasm) (__Ecoli_panGEMs__PLIPA2G141pp)
   H2O + Phosphatidylglycerol (ditetradec-7-enoyl, n-C14:1) -> 1-Acyl-sn-glycero-3-phosphoglycerol (n-C14:1) + hydron + myristoleate  (periplasm)
   Genes: JPFDGIID_04633

478. Lysophospholipase L1 (2-acylglycerophosphoglycerol, n-C14:1) (periplasm) (__Ecoli_panGEMs__LPLIPAL1G141pp)
   1-Acyl-sn-glycero-3-phosphoglycerol (n-C14:1) + H2O -> sn-glycero-3-phosphoglycerol(1-) + hydron + myristoleate  (periplasm)
   Genes: JPFDGIID_03419

479. Phosphatidylglycerol phosphate phosphatase (periplasm, n-C14:1) (__Ecoli_panGEMs__PGPP141pp)
   H2O + Phosphatidylglycerophosphate (ditetradec-7-enoyl, n-C14:1) -> Phosphatidylglycerol (ditetradec-7-enoyl, n-C14:1) + phosphate  (periplasm)
   Genes: JPFDGIID_03503 or JPFDGIID_02682

480. Phosphatidylglycerol phosphate phosphatase (periplasm, n-C16:0) (__Ecoli_panGEMs__PGPP160pp)
   H2O + Phosphatidylglycerophosphate (dihexadecanoyl, n-C16:0) -> Phosphatidylglycerol (dihexadecanoyl, n-C16:0) + phosphate  (periplasm)
   Genes: JPFDGIID_03503 or JPFDGIID_02682

481. Phosphatidylglycerol phosphate phosphatase (periplasm, n-C18:0) (__Ecoli_panGEMs__PGPP180pp)
   H2O + Phosphatidylglycerophosphate (dioctadecanoyl, n-C18:0) -> Phosphatidylglycerol (dioctadecanoyl, n-C18:0) + phosphate  (periplasm)
   Genes: JPFDGIID_03503 or JPFDGIID_02682

482. Lysophospholipase L2 (2-acylglycerophosphotidate, n-C14:1) (__Ecoli_panGEMs__LPLIPAL2A141)
   2-tetradec-7-enoyl-sn-glycerol 3-phosphate + H2O -> sn-glycerol 3-phosphate(2-) + 2 hydron + myristoleate  (cytosol)
   Genes: JPFDGIID_04629

483. Phosphatidylglycerol synthase (n-C16:0) (__Ecoli_panGEMs__PGSA160)
   CDP-dipalmitoyl-sn-glycerol(2-) + sn-glycerol 3-phosphate(2-) -> cytidine 5'-monophosphate(2-) + hydron + Phosphatidylglycerophosphate (dihexadecanoyl, n-C16:0)  (cytosol)
   Genes: JPFDGIID_01976

484. Phosphatidylglycerol phosphate phosphatase (n-C16:0) (__Ecoli_panGEMs__PGPP160)
   H2O + Phosphatidylglycerophosphate (dihexadecanoyl, n-C16:0) -> Phosphatidylglycerol (dihexadecanoyl, n-C16:0) + phosphate  (cytosol)
   Genes: JPFDGIID_03503 or JPFDGIID_02682

485. Murein crosslinking transpeptidase 1A:(A2pm->D-ala) (periplasm) (__Ecoli_panGEMs__MCTP1App)
   Two linked disacharide pentapeptide murein units (uncrosslinked, middle of chain) -> D-alanine + Two disacharide linked murein units, pentapeptide crosslinked tetrapeptide (A2pm->D-ala) (middle of chain)  (periplasm)
   Genes: (JPFDGIID_03305 and JPFDGIID_03831 and JPFDGIID_00359) or (JPFDGIID_03305 and JPFDGIID_03831 and JPFDGIID_03767)

486. Murein D,D-carboxypeptidase (murein5px4p) (periplasm) (__Ecoli_panGEMs__MDDCP1pp)
   H2O + Two disacharide linked murein units, pentapeptide crosslinked tetrapeptide (A2pm->D-ala) (middle of chain) -> D-alanine + Two disacharide linked murein units, tetrapeptide corsslinked tetrapeptide (A2pm->D-ala) (middle of chain)  (periplasm)
   Genes: JPFDGIID_03308 or JPFDGIID_00549 or JPFDGIID_03102 or JPFDGIID_01816 or JPFDGIID_03549 or JPFDGIID_01347

487. Murein D,D-endopeptidase (murein4px4p) (periplasm) (__Ecoli_panGEMs__MDDEP1pp)
   H2O + Two disacharide linked murein units, tetrapeptide corsslinked tetrapeptide (A2pm->D-ala) (middle of chain) -> Two linked disacharide tetrapeptide murein units (uncrosslinked, middle of chain)  (periplasm)
   Genes: JPFDGIID_00549 or JPFDGIID_01495 or JPFDGIID_01689 or JPFDGIID_02239 or JPFDGIID_02032 or JPFDGIID_01648 or JPFDGIID_03549

488. Murein lytic transglycosylase (murein4p4p) (periplasm) (__Ecoli_panGEMs__MLTGY1pp)
   Two linked disacharide tetrapeptide murein units (uncrosslinked, middle of chain) -> 2 N-Acetyl-D-glucosamine(anhydrous)N-Acetylmuramyl-tetrapeptide  (periplasm)
   Genes: JPFDGIID_00853 or JPFDGIID_03931 or JPFDGIID_00990 or JPFDGIID_01113 or JPFDGIID_02779 or JPFDGIID_01225 or JPFDGIID_03705 or JPFDGIID_02857

489. N-Acetyl-D-glucosamine(anhydrous)N-Acetylmuramyl-tetrapeptide amidase (periplasm) (__Ecoli_panGEMs__AGM4PApp)
   N-Acetyl-D-glucosamine(anhydrous)N-Acetylmuramyl-tetrapeptide + H2O -> L-alanine-D-glutamate-meso-2,6-diaminoheptanedioate-D-alanine + N-Acetyl-D-glucosamine(anhydrous)N-Acetylmuramic acid  (periplasm)
   Genes: JPFDGIID_00986 or JPFDGIID_04210 or JPFDGIID_01342 or JPFDGIID_03073

490. Tetrapeptide L,D-carboxypeptidase (periplasm) (__Ecoli_panGEMs__4PCPpp)
   L-alanine-D-glutamate-meso-2,6-diaminoheptanedioate-D-alanine + H2O -> L-alanine-D-glutamate-meso-2,6-diaminoheptanedioate + D-alanine  (periplasm)
   Genes: JPFDGIID_01648

491. N-Acetyl-D-glucosamine(anhydrous)N-Acetylmuramyl-tetrapeptide L,D-carboxypeptidase (periplasmic) (__Ecoli_panGEMs__AGM4PCPpp)
   N-Acetyl-D-glucosamine(anhydrous)N-Acetylmuramyl-tetrapeptide + H2O -> D-alanine + N-Acetyl-D-glucosamine(anhydrous)N-Acetylmuramyl-tripeptide  (periplasm)
   Genes: JPFDGIID_01648

492. N-Acetyl-D-glucosamine(anhydrous)N-Acetylmuramyl-tripeptide amidase (periplasm) (__Ecoli_panGEMs__AGM3PApp)
   N-Acetyl-D-glucosamine(anhydrous)N-Acetylmuramyl-tripeptide + H2O -> L-alanine-D-glutamate-meso-2,6-diaminoheptanedioate + N-Acetyl-D-glucosamine(anhydrous)N-Acetylmuramic acid  (periplasm)
   Genes: JPFDGIID_04210 or JPFDGIID_01342 or JPFDGIID_00986 or JPFDGIID_03073

493. Murein L,D-carboxypeptidase (murein4p4p) (periplasm) (__Ecoli_panGEMs__MLDCP1Bpp)
   H2O + Two linked disacharide tetrapeptide murein units (uncrosslinked, middle of chain) -> D-alanine + Two linked disacharide tetrapeptide and tripeptide murein units (uncrosslinked, middle of chain)  (periplasm)
   Genes: JPFDGIID_03017 or JPFDGIID_01891 or JPFDGIID_02841 or JPFDGIID_02215 or JPFDGIID_03127

494. Murein L,D-carboxypeptidase (murein4p3p) (periplasm) (__Ecoli_panGEMs__MLDCP2Bpp)
   H2O + Two linked disacharide tetrapeptide and tripeptide murein units (uncrosslinked, middle of chain) -> D-alanine + Two linked disacharide tripeptide murein units (uncrosslinked, middle of chain)  (periplasm)
   Genes: JPFDGIID_02841 or JPFDGIID_03127 or JPFDGIID_01891 or JPFDGIID_02215 or JPFDGIID_03017

495. Murein lytic transglycosylase (murein3p3p) (periplasm) (__Ecoli_panGEMs__MLTGY3pp)
   Two linked disacharide tripeptide murein units (uncrosslinked, middle of chain) -> 2 N-Acetyl-D-glucosamine(anhydrous)N-Acetylmuramyl-tripeptide  (periplasm)
   Genes: JPFDGIID_03931 or JPFDGIID_00990 or JPFDGIID_01113 or JPFDGIID_02779 or JPFDGIID_00853 or JPFDGIID_01225 or JPFDGIID_03705 or JPFDGIID_02857

496. Murein lytic transglycosylase (murein4p3p) (periplasm) (__Ecoli_panGEMs__MLTGY2pp)
   Two linked disacharide tetrapeptide and tripeptide murein units (uncrosslinked, middle of chain) -> N-Acetyl-D-glucosamine(anhydrous)N-Acetylmuramyl-tripeptide + N-Acetyl-D-glucosamine(anhydrous)N-Acetylmuramyl-tetrapeptide  (periplasm)
   Genes: JPFDGIID_00853 or JPFDGIID_03931 or JPFDGIID_00990 or JPFDGIID_01113 or JPFDGIID_02779 or JPFDGIID_01225 or JPFDGIID_03705 or JPFDGIID_02857

497. Murein L,D-carboxypeptidase (murein5px4p) (periplasm) (__Ecoli_panGEMs__MLDCP1App)
   H2O + Two disacharide linked murein units, pentapeptide crosslinked tetrapeptide (A2pm->D-ala) (middle of chain) -> D-alanyl-D-alanine zwitterion + Two disacharide linked murein units, tripeptide crosslinked tetrapeptide (A2pm->D-ala) (middle of chain)  (periplasm)
   Genes: JPFDGIID_03017 or JPFDGIID_01891 or JPFDGIID_02841 or JPFDGIID_02215 or JPFDGIID_03127

498. Murein D,D-endopeptidase (murein3px4p) (periplasm) (__Ecoli_panGEMs__MDDEP2pp)
   H2O + Two disacharide linked murein units, tripeptide crosslinked tetrapeptide (A2pm->D-ala) (middle of chain) -> Two linked disacharide tetrapeptide and tripeptide murein units (uncrosslinked, middle of chain)  (periplasm)
   Genes: JPFDGIID_00549 or JPFDGIID_01495 or JPFDGIID_01689 or JPFDGIID_02239 or JPFDGIID_02032 or JPFDGIID_01648 or JPFDGIID_03549

499. Murein D,D-endopeptidase (murein5px4p) (periplasm) (__Ecoli_panGEMs__MDDEP3pp)
   H2O + Two disacharide linked murein units, pentapeptide crosslinked tetrapeptide (A2pm->D-ala) (middle of chain) -> Two linked disacharide pentapeptide and tetrapeptide murein units (uncrosslinked, middle of chain)  (periplasm)
   Genes: JPFDGIID_00549 or JPFDGIID_01495 or JPFDGIID_01689 or JPFDGIID_01648 or JPFDGIID_03549 or JPFDGIID_02239 or JPFDGIID_02032

500. Murein D,D-carboxypeptidase (murein5p4p) (periplasm) (__Ecoli_panGEMs__MDDCP4pp)
   H2O + Two linked disacharide pentapeptide and tetrapeptide murein units (uncrosslinked, middle of chain) -> D-alanine + Two linked disacharide tetrapeptide murein units (uncrosslinked, middle of chain)  (periplasm)
   Genes: JPFDGIID_03308 or JPFDGIID_00549 or JPFDGIID_03102 or JPFDGIID_01816 or JPFDGIID_01347 or JPFDGIID_03549

501. Murein crosslinking transpeptidase 1A:(A2pm->D-ala) (periplasm) (__Ecoli_panGEMs__MCTP2App)
   Three linked disacharide pentapeptide murein units (uncrosslinked, middle of chain) -> 2 D-alanine + Three disacharide linked murein units (pentapeptide crosslinked tetrapeptide (A2pm->D-ala) tetrapeptide corsslinked tetrapeptide (A2pm->D-ala)) (middle of chain)  (periplasm)
   Genes: (JPFDGIID_03305 and JPFDGIID_03831 and JPFDGIID_00359) or (JPFDGIID_03305 and JPFDGIID_03831 and JPFDGIID_03767)

502. Murein D,D-carboxypeptidase (murein5px4px4p) (periplasm) (__Ecoli_panGEMs__MDDCP2pp)
   H2O + Three disacharide linked murein units (pentapeptide crosslinked tetrapeptide (A2pm->D-ala) tetrapeptide corsslinked tetrapeptide (A2pm->D-ala)) (middle of chain) -> D-alanine + Three disacharide linked murein units (tetrapeptide crosslinked tetrapeptide (A2pm->D-ala) & tetrapeptide corsslinked tetrapeptide (A2pm->D-ala)) (middle of chain)  (periplasm)
   Genes: JPFDGIID_03308 or JPFDGIID_00549 or JPFDGIID_03102 or JPFDGIID_01816 or JPFDGIID_01347 or JPFDGIID_03549

503. Murein D,D-endopeptidase (murein4px4px4p) (periplasm) (__Ecoli_panGEMs__MDDEP4pp)
   H2O + Three disacharide linked murein units (tetrapeptide crosslinked tetrapeptide (A2pm->D-ala) & tetrapeptide corsslinked tetrapeptide (A2pm->D-ala)) (middle of chain) -> Three disacharide linked murein units (tetrapeptide crosslinked tetrapeptide (A2pm->D-ala), one uncrosslinked tetrapaptide) (middle of chain)  (periplasm)
   Genes: JPFDGIID_00549 or JPFDGIID_01495 or JPFDGIID_01689 or JPFDGIID_03549 or JPFDGIID_01648 or JPFDGIID_02239 or JPFDGIID_02032

504. Murein lytic transglycosylase (murein4px4p4p) (periplasm) (__Ecoli_panGEMs__MLTGY4pp)
   Three disacharide linked murein units (tetrapeptide crosslinked tetrapeptide (A2pm->D-ala), one uncrosslinked tetrapaptide) (middle of chain) -> N-Acetyl-D-glucosamine(anhydrous)N-Acetylmuramyl-tetrapeptide + Two disacharide linked murein units, tetrapeptide corsslinked tetrapeptide (A2pm->D-ala) (middle of chain)  (periplasm)
   Genes: JPFDGIID_03931 or JPFDGIID_00990 or JPFDGIID_01113 or JPFDGIID_02779 or JPFDGIID_00853 or JPFDGIID_01225 or JPFDGIID_03705 or JPFDGIID_02857

505. Murein crosslinking transpeptidase 1B:(A2pm->A2pm) (periplasm) (__Ecoli_panGEMs__MCTP1Bpp)
   Two linked disacharide pentapeptide murein units (uncrosslinked, middle of chain) -> D-alanyl-D-alanine zwitterion + Two disacharide linked murein units, pentapeptide corsslinked tripeptide (A2pm->A2pm) (middle of chain)  (periplasm)
   Genes: JPFDGIID_02215 or JPFDGIID_03017

506. Murein L,D-carboxypeptidase (murein5px3p) (periplasm) (__Ecoli_panGEMs__MLDCP3App)
   H2O + Two disacharide linked murein units, pentapeptide corsslinked tripeptide (A2pm->A2pm) (middle of chain) -> D-alanyl-D-alanine zwitterion + Two disacharide linked murein units, tripeptide crosslinked tripeptide (A2pm->A2pm) (middle of chain)  (periplasm)
   Genes: JPFDGIID_03017 or JPFDGIID_01891 or JPFDGIID_02841 or JPFDGIID_02215 or JPFDGIID_03127

507. Murein L,D-endopeptidase (murein3px3p) (periplasm) (__Ecoli_panGEMs__MLDEP1pp)
   H2O + Two disacharide linked murein units, tripeptide crosslinked tripeptide (A2pm->A2pm) (middle of chain) -> Two linked disacharide tripeptide murein units (uncrosslinked, middle of chain)  (periplasm)
   Genes: JPFDGIID_01495

508. Murein L,D-endopeptidase (murein5px3p) (periplasm) (__Ecoli_panGEMs__MLDEP2pp)
   H2O + Two disacharide linked murein units, pentapeptide corsslinked tripeptide (A2pm->A2pm) (middle of chain) -> Two linked disacharide pentapeptide and tripeptide murein units (uncrosslinked, middle of chain)  (periplasm)
   Genes: JPFDGIID_01495

509. Murein D,D-carboxypeptidase (murein5p3p) (periplasm) (__Ecoli_panGEMs__MDDCP5pp)
   H2O + Two linked disacharide pentapeptide and tripeptide murein units (uncrosslinked, middle of chain) -> D-alanine + Two linked disacharide tetrapeptide and tripeptide murein units (uncrosslinked, middle of chain)  (periplasm)
   Genes: JPFDGIID_03308 or JPFDGIID_00549 or JPFDGIID_03102 or JPFDGIID_01816 or JPFDGIID_01347 or JPFDGIID_03549

510. DsbC:glutathione thiotransferase (__Ecoli_panGEMs__DSBCGT)
   Protein disulfide isomerase II (oxidized) + 2 glutathionate(1-) -> Protein disulfide isomerase II (reduced) + glutathione disulfide(2-)  (periplasm)
   Genes: JPFDGIID_00927

511. DsbG:glutathione thiotransferase (__Ecoli_panGEMs__DSBGGT)
   Periplasmic disulfide isomerase/thiol-disulphide oxidase (oxidized) + 2 glutathionate(1-) -> Periplasmic disulfide isomerase/thiol-disulphide oxidase (reduced) + glutathione disulfide(2-)  (periplasm)
   Genes: JPFDGIID_03334

512. Phospholipase A2 (phosphatidylethanolamine, n-C14:1) (periplasm) (__Ecoli_panGEMs__PLIPA2E141pp)
   H2O + Phosphatidylethanolamine (ditetradec-7-enoyl, n-C14:1) -> 1-Acyl-sn-glycero-3-phosphoethanolamine (n-C14:1) + hydron + myristoleate  (periplasm)
   Genes: JPFDGIID_04633

513. Lysophospholipase L1 (2-acylglycerophosphoethanolamine, n-C14:1) (periplasm) (__Ecoli_panGEMs__LPLIPAL1E141pp)
   1-Acyl-sn-glycero-3-phosphoethanolamine (n-C14:1) + H2O -> glycerophosphatidylethanolamine + hydron + myristoleate  (periplasm)
   Genes: JPFDGIID_03419

514. Phospholipase A2 (phosphatidylethanolamine, n-C18:1) (periplasm) (__Ecoli_panGEMs__PLIPA2E181pp)
   H2O + Phosphatidylethanolamine (dioctadec-11-enoyl, n-C18:1) -> 1-Acyl-sn-glycero-3-phosphoethanolamine (n-C18:1) + hydron + oleate  (periplasm)
   Genes: JPFDGIID_04633

515. Lysophospholipase L1 (2-acylglycerophosphoethanolamine, n-C18:1) (periplasm) (__Ecoli_panGEMs__LPLIPAL1E181pp)
   1-Acyl-sn-glycero-3-phosphoethanolamine (n-C18:1) + H2O -> glycerophosphatidylethanolamine + hydron + oleate  (periplasm)
   Genes: JPFDGIID_03419

516. Phospholipase A2 (phosphatidylethanolamine, n-C14:0) (periplasm) (__Ecoli_panGEMs__PLIPA2E140pp)
   H2O + Phosphatidylethanolamine (ditetradecanoyl, n-C14:0) -> 1-myristoyl-sn-glycero-3-phosphoethanolamine zwitterion + hydron + tetradecanoate  (periplasm)
   Genes: JPFDGIID_04633

517. Murein D,D-carboxypeptidase (murein5p5p) (periplasm) (__Ecoli_panGEMs__MDDCP3pp)
   H2O + Two linked disacharide pentapeptide murein units (uncrosslinked, middle of chain) -> D-alanine + Two linked disacharide pentapeptide and tetrapeptide murein units (uncrosslinked, middle of chain)  (periplasm)
   Genes: JPFDGIID_03308 or JPFDGIID_00549 or JPFDGIID_03102 or JPFDGIID_01816 or JPFDGIID_01347 or JPFDGIID_03549

518. N-Acetyl-D-glucosamine(anhydrous)N-Acetylmuramyl-tetrapeptide beta -1,4-N-acetylglucosaminidase (__Ecoli_panGEMs__AGM4PH)
   N-Acetyl-D-glucosamine(anhydrous)N-Acetylmuramyl-tetrapeptide + H2O -> N-acetyl-D-glucosamine + 1,6-anhydrous-N-Acetylmuramyl-tetrapeptide  (cytosol)
   Genes: JPFDGIID_02847

519. Anhydrous-N-Acetylmuramyl-tetrapeptide L,D-carboxypeptidase (__Ecoli_panGEMs__AM4PCP)
   1,6-anhydrous-N-Acetylmuramyl-tetrapeptide + H2O -> D-alanine + 1,6-anhydrous-N-Acetylmuramyl-tripeptide  (cytosol)
   Genes: JPFDGIID_02780

520. Anhydrous-N-Acetylmuramyl-tetrapeptide amidase (__Ecoli_panGEMs__AM4PA)
   1,6-anhydrous-N-Acetylmuramyl-tetrapeptide + H2O -> L-alanine-D-glutamate-meso-2,6-diaminoheptanedioate-D-alanine + 1,6-anhydro-N-acetyl-beta-muramate  (cytosol)
   Genes: JPFDGIID_03807

521. Murein L,D-carboxypeptidase (murein5p5p) (periplasm) (__Ecoli_panGEMs__MLDCP2App)
   H2O + Two linked disacharide pentapeptide murein units (uncrosslinked, middle of chain) -> D-alanyl-D-alanine zwitterion + Two linked disacharide pentapeptide and tripeptide murein units (uncrosslinked, middle of chain)  (periplasm)
   Genes: JPFDGIID_02841 or JPFDGIID_02215 or JPFDGIID_03127 or JPFDGIID_03017 or JPFDGIID_01891

522. Phosphatidylglycerol phosphate phosphatase (periplasm, n-C14:0) (__Ecoli_panGEMs__PGPP120pp)
   H2O + Phosphatidylglycerophosphate (didodecanoyl, n-C12:0) -> Phosphatidylglycerol (didodecanoyl, n-C12:0) + phosphate  (periplasm)
   Genes: JPFDGIID_03503 or JPFDGIID_02682

523. Phosphatidylglycerol phosphate phosphatase (periplasm, n-C18:1) (__Ecoli_panGEMs__PGPP181pp)
   H2O + Phosphatidylglycerophosphate (dioctadec-11-enoyl, n-C18:1) -> Phosphatidylglycerol (dioctadec-11-enoyl, n-C18:1) + phosphate  (periplasm)
   Genes: JPFDGIID_03503 or JPFDGIID_02682

524. Lysophospholipase L2 (2-acylglycerophosphoglycerol, n-C14:0) (__Ecoli_panGEMs__LPLIPAL2G140)
   2-Acyl-sn-glycero-3-phosphoglycerol (n-C14:0) + H2O -> sn-glycero-3-phosphoglycerol(1-) + hydron + tetradecanoate  (cytosol)
   Genes: JPFDGIID_04629

525. Lysophospholipase L2 (2-acylglycerophosphoglycerol, n-C16:0) (__Ecoli_panGEMs__LPLIPAL2G160)
   2-Acyl-sn-glycero-3-phosphoglycerol (n-C16:0) + H2O -> sn-glycero-3-phosphoglycerol(1-) + hydron + hexadecanoate  (cytosol)
   Genes: JPFDGIID_04629

526. Lysophospholipase L2 (2-acylglycerophosphoglycerol, n-C12:0) (__Ecoli_panGEMs__LPLIPAL2G120)
   2-Acyl-sn-glycero-3-phosphoglycerol (n-C12:0) + H2O -> dodecanoate + sn-glycero-3-phosphoglycerol(1-) + hydron  (cytosol)
   Genes: JPFDGIID_04629

527. Phosphoethanolamine transferase (c-C16:1) (__Ecoli_panGEMs__PETNT161pp)
   (Kdo)2-lipid A(6-) (E. coli) + Phosphatidylethanolamine (dihexadec-9enoyl, n-C16:1) -> 1,2-di-palmitoleoyl-2-sn-glycerol + Phosphoethanolamine KDO(2)-lipid (A)  (periplasm)
   Genes: JPFDGIID_00185

528. Phosphatidylserine syntase (n-C16:0) (__Ecoli_panGEMs__PSSA160)
   CDP-dipalmitoyl-sn-glycerol(2-) + L-serine -> cytidine 5'-monophosphate(2-) + hydron + Phosphatidylserine (dihexadecanoyl, n-C16:0)  (cytosol)
   Genes: JPFDGIID_01198

529. Phosphatidylglycerol phosphate phosphatase (periplasm, n-C16:1) (__Ecoli_panGEMs__PGPP161pp)
   H2O + Phosphatidylglycerophosphate (dihexadec-9-enoyl, n-C16:1) -> Phosphatidylglycerol (dihexadec-9-enoyl, n-C16:1) + phosphate  (periplasm)
   Genes: JPFDGIID_03503 or JPFDGIID_02682

530. Phospholipase A1 (phosphatidylethanolamine, n-C14:1) (periplasm) (__Ecoli_panGEMs__PLIPA1E141pp)
   H2O + Phosphatidylethanolamine (ditetradec-7-enoyl, n-C14:1) -> 2-Acyl-sn-glycero-3-phosphoethanolamine (n-C14:1) + hydron + myristoleate  (periplasm)
   Genes: JPFDGIID_04633

531. Lysophospholipase L2 (2-acylglycerophosphoethanolamine, n-C12:0) (__Ecoli_panGEMs__LPLIPAL2E120)
   2-Acyl-sn-glycero-3-phosphoethanolamine (n-C12:0) + H2O -> dodecanoate + glycerophosphatidylethanolamine + hydron  (cytosol)
   Genes: JPFDGIID_04629

532. Phospholipase A2 (phosphatidylethanolamine, n-C12:0) (periplasm) (__Ecoli_panGEMs__PLIPA2E120pp)
   H2O + Phosphatidylethanolamine (didodecanoyl, n-C12:0) -> PE(12:0/0:0) + dodecanoate + hydron  (periplasm)
   Genes: JPFDGIID_04633

533. Lysophospholipase L2 (2-acylglycerophosphotidate, n-C12:0) (__Ecoli_panGEMs__LPLIPAL2A120)
   2-dodecanoyl-sn-glycerol 3-phosphate + H2O -> dodecanoate + sn-glycerol 3-phosphate(2-) + 2 hydron  (cytosol)
   Genes: JPFDGIID_04629

534. Phospholipase A2 (phosphatidylethanolamine, n-C16:1) (periplasm) (__Ecoli_panGEMs__PLIPA2E161pp)
   H2O + Phosphatidylethanolamine (dihexadec-9enoyl, n-C16:1) -> 1-Acyl-sn-glycero-3-phosphoethanolamine (n-C16:1) + hydron + palmitoleate  (periplasm)
   Genes: JPFDGIID_04633

535. Lysophospholipase L1 (2-acylglycerophosphoethanolamine, n-C16:1) (periplasm) (__Ecoli_panGEMs__LPLIPAL1E161pp)
   1-Acyl-sn-glycero-3-phosphoethanolamine (n-C16:1) + H2O -> glycerophosphatidylethanolamine + hydron + palmitoleate  (periplasm)
   Genes: JPFDGIID_03419

536. Lysophospholipase L2 (2-acylglycerophosphotidate, n-C14:0) (__Ecoli_panGEMs__LPLIPAL2A140)
   2-tetradecanoyl-sn-glycerol 3-phosphate + H2O -> sn-glycerol 3-phosphate(2-) + 2 hydron + tetradecanoate  (cytosol)
   Genes: JPFDGIID_04629

537. Lysophospholipase L2 (2-acylglycerophosphotidate, n-C16:0) (__Ecoli_panGEMs__LPLIPAL2A160)
   2-hexadecanoyl-sn-glycerol 3-phosphate + H2O -> sn-glycerol 3-phosphate(2-) + 2 hydron + hexadecanoate  (cytosol)
   Genes: JPFDGIID_04629

538. Lysophospholipase L2 (2-acylglycerophosphotidate, n-C16:1) (__Ecoli_panGEMs__LPLIPAL2A161)
   2-hexadec-9-enoyl-sn-glycerol 3-phosphate + H2O -> sn-glycerol 3-phosphate(2-) + 2 hydron + palmitoleate  (cytosol)
   Genes: JPFDGIID_04629

539. Lysophospholipase L2 (2-acylglycerophosphotidate, n-C18:0) (__Ecoli_panGEMs__LPLIPAL2A180)
   2-octadecanoyl-sn-glycerol 3-phosphate + H2O -> sn-glycerol 3-phosphate(2-) + 2 hydron + octadecanoate  (cytosol)
   Genes: JPFDGIID_04629

540. Lysophospholipase L2 (2-acylglycerophosphotidate, n-C18:1) (__Ecoli_panGEMs__LPLIPAL2A181)
   2-octadec-11-enoyl-sn-glycerol 3-phosphate + H2O -> sn-glycerol 3-phosphate(2-) + 2 hydron + oleate  (cytosol)
   Genes: JPFDGIID_04629

541. Cyclic pyranopterin monophosphate synthase (__Ecoli_panGEMs__CPMPS)
   GTP(4-) + H2O -> Cyclic pyranopterin monophosphate + diphosphate(3-)  (cytosol)
   Genes: JPFDGIID_03164 and JPFDGIID_03166

542. Lipoate-ATP adenylate transferase (__Ecoli_panGEMs__LIPATPT)
   ATP(4-) + (R)-lipoic acid -> Lipoyl-AMP + diphosphate(3-)  (cytosol)
   Genes: JPFDGIID_03940

543. Lipoyl-adenylate protein ligase (__Ecoli_panGEMs__LIPAMPL)
   Lipoyl-AMP -> adenosine 5'-monophosphate(2-) + Lipoate (protein bound)  (cytosol)
   Genes: JPFDGIID_03940

544. 1-O-Methyl-Beta-D-glucuronidase (__Ecoli_panGEMs__METGLCUR)
   H2O + 1-O-methyl-Beta-D-glucuronate -> D-glucopyranuronate + methanol  (cytosol)
   Genes: JPFDGIID_02278

545. Enterochelin Esterase (Fe containing) (__Ecoli_panGEMs__FEENTERES)
   Fe-enterobactin + H2O -> 2-3-dihydroxybenzoylserine trimer-Fe-III  (cytosol)
   Genes: JPFDGIID_03356

546. Fe(III)-(2,3-dihydroxybenzoylserine)3 reductase via NADPH (__Ecoli_panGEMs__FE3DHBZS3R)
   2 2-3-dihydroxybenzoylserine trimer-Fe-III + NADPH(4-) -> 2 2-3-dihydroxybenzoylserine trimer + 2 iron(2+) + 3 hydron + NADP(3-)  (cytosol)
   Genes: JPFDGIID_00655

547. tellurite methyltransferase (TEO2M)
   (S)-S-adenosyl-L-methionine + tellurite -> S-adenosyl-L-homocysteine zwitterion + methanetelluronate(1-)  (cytosol)
   Genes: JPFDGIID_02506

548. Phospho-AI-2 isomerase (__Ecoli_panGEMs__PAI2I)
   (2S)-2-hydroxy-3,4-diketopentyl phosphate(2-) -> 3-hydroxy-5-phosphonooxypentane-2,4-dione  (cytosol)
   Genes: JPFDGIID_02403

549. ?-D-xyloside xylohydrolase (__Ecoli_panGEMs__XYHDL)
   H2O + Isoprimeverose -> D-glucopyranose + D-xylopyranose  (cytosol)
   Genes: JPFDGIID_00060

550. Phosphoethanolamine transferase (c-C16:1) (__Ecoli_panGEMs__PETNT181pp)
   (Kdo)2-lipid A(6-) (E. coli) + Phosphatidylethanolamine (dioctadec-11-enoyl, n-C18:1) -> 1,2-di-[(11Z)-octadecenoyl]glycerol + Phosphoethanolamine KDO(2)-lipid (A)  (periplasm)
   Genes: JPFDGIID_00185

551. Acid phosphatase (FMN) (__Ecoli_panGEMs__ACP1p)
   FMN + H2O -> phosphate + riboflavin  (periplasm)
   Genes: JPFDGIID_03541

552. 2-hydroxycyclohepta-1,4,6-triene-1-carboxyl-CoA thioesterase (__Ecoli_panGEMs__2HPTCOAT)
   2-hydroxycyclohepta-1,4,6-triene-1-carboxyl-CoA + H2O -> 2-hydroxycyclohepta-1,4,6-triene-1-carboxylate + coenzyme A(4-)  (cytosol)
   Genes: JPFDGIID_02532

553. cyclic bis(3'->5')diguanylate 3'-guanylylhydrolase (__Ecoli_panGEMs__R08991)
   Ecoli_panGEMs__C16463 + H2O -> pGpG(3-)  (cytosol)
   Genes: JPFDGIID_02078 and JPFDGIID_03110 and JPFDGIID_01647 and JPFDGIID_01382 and JPFDGIID_00205 and JPFDGIID_04316 and JPFDGIID_03463 and JPFDGIID_02806

554. S-adenosyl-L-methionine:tRNA 5-(aminomethyl)-2-thiouridylate N-methyltransferase (__Ecoli_panGEMs__R00601)
   Ecoli_panGEMs__C11478 + (S)-S-adenosyl-L-methionine -> Ecoli_panGEMs__C04728 + S-adenosyl-L-homocysteine zwitterion  (cytosol)
   Genes: JPFDGIID_01499

555. 6-carboxy-5,6,7,8-tetrahydropterin ammonia-lyase (__Ecoli_panGEMs__R10002)
   Ecoli_panGEMs__cph4 -> 7-carboxylato-7-deazaguanine + Ecoli_panGEMs__nh4  (cytosol)
   Genes: JPFDGIID_01027

556. acyl-CoA:L-glutamine N-acyltransferase (__Ecoli_panGEMs__R00577)
   Ecoli_panGEMs__acoa + L-glutamine -> Ecoli_panGEMs__C02716 + coenzyme A(4-)  (cytosol)
   Genes: JPFDGIID_00958

557. N4-acetylcytidine amidohydrolase (__Ecoli_panGEMs__R12635)
   Ecoli_panGEMs__C22293 + H2O -> acetate + cytidine  (cytosol)
   Genes: JPFDGIID_00920

558. peptidylproline cis-trans-isomerase (__Ecoli_panGEMs__R04273)
   Ecoli_panGEMs__C03798 -> Ecoli_panGEMs__C03633  (cytosol)
   Genes: JPFDGIID_00404 and JPFDGIID_00387 and JPFDGIID_04680 and JPFDGIID_04170 and JPFDGIID_03888 and JPFDGIID_03395

559. ferrocytochrome-c:hydrogen-peroxide oxidoreductase (__Ecoli_panGEMs__CCP)
   2 Ecoli_panGEMs__focytcc553 + Ecoli_panGEMs__h2o2 -> 2 Ecoli_panGEMs__ficytc + 2 H2O  (cytosol)
   Genes: JPFDGIID_00216

560. [Wnt]-O-(9Z)-hexadec-9-enoyl-L-serine acylhydrolase (__Ecoli_panGEMs__R11202)
   Ecoli_panGEMs__C21171 + H2O -> Ecoli_panGEMs__C08362 + Ecoli_panGEMs__C21172  (cytosol)
   Genes: JPFDGIID_04189 and JPFDGIID_03266

561. dolichyl beta-D-glucosyl-phosphate:alpha-D-Glc-(1->3)-alpha-D-Glc-(1->3)-alpha-D-Man-(1->2)-alpha-D-Man-(1->2)-alpha-D-Man-(1->3)-[alpha-D-Man-(1->2)-alpha-D-Man-(1->3)-[alpha-D-Man-(1->2)-alpha-D-Man-(1->6)]-alpha-D-Man-(1->6)]-beta-D-Man-(1->4)-beta-D-GlcNAc-(1->4)-alpha-D-GlcNAc-diphosphodolichol alpha-1,2-glucosyltransferase (configuration-retaining) (__Ecoli_panGEMs__R06264)
   Ecoli_panGEMs__G10599 + Ecoli_panGEMs__G10618 -> Ecoli_panGEMs__G00008 + Ecoli_panGEMs__G10622  (cytosol)
   Genes: JPFDGIID_03558

562. CDP-diacylglycerol:phosphatidylglycerol diacylglycerolphosphotransferase (CMP-forming) (__Ecoli_panGEMs__R02030)
   Ecoli_panGEMs__cdpdag_cho + Ecoli_panGEMs__pglyc_cho -> Ecoli_panGEMs__clpn_cho + cytidine 5'-monophosphate(2-)  (cytosol)
   Genes: JPFDGIID_02909

563. glutathione gamma-glutamyl cyclotransferase (5-oxo-L-proline producing) (__Ecoli_panGEMs__GGCLUT2)
   glutathionate(1-) -> Ecoli_panGEMs__5oxpro + L-cysteinylglycine zwitterion  (cytosol)
   Genes: JPFDGIID_02747

564. 2-O-(alpha-D-mannosyl)-3-phosphoglycerate phosphohydrolase (__Ecoli_panGEMs__R05790)
   Ecoli_panGEMs__C11516 + H2O -> Ecoli_panGEMs__manglyc + phosphate  (cytosol)
   Genes: JPFDGIID_01936

565. Ferrichrome Fe(III)-loading reaction (spontaneous) (__Ecoli_panGEMs__FECRMexs)
   iron(3+) + Ferrichrome minus Fe(III) -> Ferrichrome  (extracellular space)
   Genes: none (spontaneous)

566. Aerobactin Fe-loading reaction (spontaneous) (__Ecoli_panGEMs__ARBTNexs)
   aerobactinate(3-) + iron(3+) -> Aerobactin  (extracellular space)
   Genes: none (spontaneous)

567. Ferroxamine Fe3-loading reaction (spontaneous) (__Ecoli_panGEMs__FEOXAMexs)
   iron(3+) + Ferroxamine minus Fe(3) -> Generic ferrioxamine-Fe-III  (extracellular space)
   Genes: none (spontaneous)

568. Enterobactin Fe(III) binding (spontaneous) (__Ecoli_panGEMs__FEENTERexs)
   enterobactin + iron(3+) -> Fe-enterobactin  (extracellular space)
   Genes: none (spontaneous)

569. Fe(III) hydroxamate Fe-loading reaction (spontaneaous) (__Ecoli_panGEMs__FE3HOXexs)
   iron(3+) + Fe(III)hydoxamate, unloaded -> Fe(III)hydroxamate  (extracellular space)
   Genes: none (spontaneous)

570. Coprogen Fe-loading reaction (spontaneaous) (__Ecoli_panGEMs__CPGNexs)
   Coprogen unloaded (no Fe(III)) + iron(3+) -> Coprogen  (extracellular space)
   Genes: none (spontaneous)

571. Dicitrate Fe(III) binding (spontaneous) (__Ecoli_panGEMs__FE3DCITexs)
   2 citrate(3-) + iron(3+) -> Fe(III)dicitrate  (extracellular space)
   Genes: none (spontaneous)

572. O16 antigen polymerase (periplasm) (__Ecoli_panGEMs__O16AP1pp)
   2 O16 antigen undecaprenyl diphosphate -> hydron + (O16 antigen)x2 undecaprenyl diphosphate + ditrans,polycis-undecaprenyl diphosphate(3-)  (periplasm)
   Genes: GAP

573. O16 antigen polymerase (periplasm) (__Ecoli_panGEMs__O16AP2pp)
   (O16 antigen)x2 undecaprenyl diphosphate + O16 antigen undecaprenyl diphosphate -> hydron + (O16 antigen)x3 undecaprenyl diphosphate + ditrans,polycis-undecaprenyl diphosphate(3-)  (periplasm)
   Genes: GAP

574. O16 antigen polymerase (periplasm) (__Ecoli_panGEMs__O16AP3pp)
   (O16 antigen)x3 undecaprenyl diphosphate + O16 antigen undecaprenyl diphosphate -> hydron + (O16 antigen)x4 undecaprenyl diphosphate + ditrans,polycis-undecaprenyl diphosphate(3-)  (periplasm)
   Genes: GAP

575. O16 anitgen (x4) ligase (periplasm) (__Ecoli_panGEMs__O16A4Lpp)
   Core oligosaccharide lipid A + (O16 antigen)x4 undecaprenyl diphosphate -> hydron + (O16 antigen)x4 core oligosaccharide lipid A + ditrans,polycis-undecaprenyl diphosphate(3-)  (periplasm)
   Genes: GAP

576. aconitase (half-reaction A, Citrate hydro-lyase) (ACONTa_1)
   citrate(3-) <-> cis-aconitate(3-) + H2O  (cytosol)
   Genes: JPFDGIID_03799 or JPFDGIID_02684

577. Fe-enterobactin reduction via nadph (__Ecoli_panGEMs__FEENTERR4)
   2 Fe-enterobactin + NADPH(4-) -> 2 enterobactin + 2 iron(2+) + hydron + NADP(3-)  (cytosol)
   Genes: JPFDGIID_00655

578. Ferric-dicitrate reductase via nadph (__Ecoli_panGEMs__FE3DCITR5)
   2 Fe(III)dicitrate + NADPH(4-) -> 4 citrate(3-) + 2 iron(2+) + hydron + NADP(3-)  (cytosol)
   Genes: JPFDGIID_00655